One subsystem of 380_genome (pavan-kumar-s/community_modelling), a genome-scale metabolic model of an organism or community that the file does not name: 7 reactions and 7 genes.

reaction | equation | compartment | EC | gene rule | PMID
L-Cysteine hydrogen-sulfide-lyase (deaminating; pyruvate-forming) | H2O + L-Cysteine -> H+ + Pyruvate + NH3 + H2S | cytosol | 4.4.1.13, 4.4.1.6, 4.4.1.8 | NODE_1_356157_355018 or NODE_15_29384_30526 or NODE_3_196268_197443 or NODE_4_200899_202125 or NODE_4_61558_62820 or NODE_5_191197_189989 or NODE_9_104973_106244 | -
L-Cystine L-Cysteine-lyase (deaminating) | H2O + L-Cystine <-> Pyruvate + NH3 + Thiocysteine | cytosol | 4.4.1.13, 4.4.1.6, 4.4.1.8 | NODE_1_356157_355018 or NODE_15_29384_30526 or NODE_3_196268_197443 or NODE_4_200899_202125 or NODE_4_61558_62820 or NODE_5_191197_189989 or NODE_9_104973_106244 | -
Cystathionine L-homocysteine-lyase (deaminating) | H2O + Cystathionine -> Pyruvate + NH3 + Homocysteine | cytosol | 4.4.1.13, 4.4.1.6, 4.4.1.8 | NODE_1_356157_355018 or NODE_15_29384_30526 or NODE_3_196268_197443 or NODE_4_200899_202125 or NODE_4_61558_62820 or NODE_5_191197_189989 or NODE_9_104973_106244 | -
Selenocystathionine L-homocysteine-lyase (deaminating) | H2O + Selenocystathionine -> Pyruvate + NH3 + Selenohomocysteine | cytosol | 4.4.1.13, 4.4.1.6, 4.4.1.8 | NODE_1_356157_355018 or NODE_15_29384_30526 or NODE_3_196268_197443 or NODE_4_200899_202125 or NODE_4_61558_62820 or NODE_5_191197_189989 or NODE_9_104973_106244 | -
S-Alkyl-L-cysteine alkylthiol-lyase (deaminating) | H2O + H+ + S-Alkyl-L-cysteine -> Pyruvate + NH3 + Alkyl thiol | cytosol | 4.4.1.13, 4.4.1.6, 4.4.1.8 | NODE_1_356157_355018 or NODE_15_29384_30526 or NODE_3_196268_197443 or NODE_4_200899_202125 or NODE_4_61558_62820 or NODE_5_191197_189989 or NODE_9_104973_106244 | -
RS-CH2-CH(NH3+)COO- thiol-lyase (deaminating) | H2O + H+ + S-Aryl-L-cysteine -> Pyruvate + NH3 + RSH | cytosol | 4.4.1.13, 4.4.1.6, 4.4.1.8 | NODE_1_356157_355018 or NODE_15_29384_30526 or NODE_3_196268_197443 or NODE_4_200899_202125 or NODE_4_61558_62820 or NODE_5_191197_189989 or NODE_9_104973_106244 | -
L-cystathionine L-homocysteine-lyase (deaminating; pyruvate-forming) | H2O + (2R)-2-azaniumyl-4-{[(2R)-2-azaniumyl-2-carboxylatoethyl]sulfanyl}butanoate -> Pyruvate + NH3 + Homocysteine | cytosol | 4.4.1.13, 4.4.1.6, 4.4.1.8 | NODE_1_356157_355018 or NODE_15_29384_30526 or NODE_3_196268_197443 or NODE_4_200899_202125 or NODE_4_61558_62820 or NODE_5_191197_189989 or NODE_9_104973_106244 | -

Genes: NODE_1_356157_355018, NODE_15_29384_30526, NODE_3_196268_197443, NODE_4_200899_202125, NODE_4_61558_62820, NODE_5_191197_189989, NODE_9_104973_106244

Subsystem: glucosinolate biosynthesis from hexahomomethionine